One subsystem of YH_bin_27_pep (JianfengLiu1/Biohydrogen_GEMs_iMeta), a genome-scale metabolic model of an organism or community that the file does not name: 3 reactions and 2 genes.
The model file names no subsystems; reactions are grouped by the subsystem or pathway that their identifiers have in BiGG, VMH, KEGG or MetaCyc, so a group may be only a fragment of its pathway.

- H2O + 1D-myo-Inositol 1-phosphate => Myo-Inositol + Phosphate in the cytosol. Myo-inositol 1-phosphatase, no gene assigned.
- N-Acetyl-D-glucosamine 1-phosphate + UTP + H+ => Diphosphate + UDP-N-acetyl-D-glucosamine in the cytosol. UDP-N-acetylglucosamine diphosphorylase, encoded by YH_bin_27_GM000906.
- Phosphoenolpyruvate + UDP-N-acetyl-D-glucosamine => Phosphate + UDP-N-acetyl-3-O-(1-carboxyvinyl)-D-glucosamine in the cytosol. UDP-N-acetylglucosamine 1-carboxyvinyltransferase, encoded by YH_bin_27_GM001455.

Subsystem: Cell Wall/Membrane/Envelope Metabolism